Pathway: Nicotinate and nicotinamide metabolism - Vibrio cholerae O27 10432-62
KEGG pathway vcz00760
Organism: Vibrio cholerae O27 10432-62 (Prokaryotes > Bacteria > other Gammaproteobacteria > Vibrio)
Genes are placed on KEGG's reference pathway by orthology. The organism may not use every step.
Class: Metabolism > Metabolism of cofactors and vitamins

[NAD biosynthesis, aspartate => quinolinate => NAD (module M00115, complete in this genome)]
Step 1: L-Aspartate => Iminoaspartate. L-Aspartate + Oxygen <=> Iminoaspartate + Hydrogen peroxide (R00481, EC 1.4.3.16). Catalysed by L-aspartate oxidase: nadB (VAB027_3094).
Step 2: Iminoaspartate => Quinolinate. Quinolinate + 2 H2O + Orthophosphate <=> Iminoaspartate + Glycerone phosphate (R04292, EC 2.5.1.72). Catalysed by quinolinate synthase: nadA (VAB027_2475).
Step 3: Quinolinate => Nicotinate D-ribonucleotide. Nicotinate D-ribonucleotide + Diphosphate + CO2 <=> Quinolinate + 5-Phospho-alpha-D-ribose 1-diphosphate (R03348, EC 2.4.2.19). Catalysed by nicotinate-nucleotide pyrophosphorylase (carboxylating): nadC (VAB027_3048).
Step 4: Nicotinate D-ribonucleotide <=> Deamino-NAD+. ATP + Nicotinate D-ribonucleotide <=> Diphosphate + Deamino-NAD+ (R03005, EC 2.7.7.18). Catalysed by nicotinate-nucleotide adenylyltransferase: VAB027_836.
Step 5: Deamino-NAD+ => NAD+. ATP + Deamino-NAD+ + Ammonia <=> AMP + Diphosphate + NAD+ (R00189, EC 6.3.1.5). Catalysed by NAD+ synthase: nadE (VAB027_838).

[Further reactions]
Succinate semialdehyde => Succinate. Succinate semialdehyde + NAD+ + H2O <=> Succinate + NADH + H+ (R00713, EC 1.2.1.16). Catalysed by succinate-semialdehyde dehydrogenase / glutarate-semialdehyde dehydrogenase: VAB027_2383.
Succinate semialdehyde => Succinate. Succinate semialdehyde + NADP+ + H2O <=> Succinate + NADPH + H+ (R00714, EC 1.2.1.16, 1.2.1.79). Catalysed by succinate-semialdehyde dehydrogenase / glutarate-semialdehyde dehydrogenase: VAB027_2383.
Nicotinate D-ribonucleotide <=> Nicotinate. Nicotinate D-ribonucleotide + Diphosphate + ADP + Orthophosphate <=> Nicotinate + 5-Phospho-alpha-D-ribose 1-diphosphate + ATP + H2O + H+ (R01724, EC 6.3.4.21). Catalysed by nicotinate phosphoribosyltransferase: pncB (VAB027_931).
Nicotinate D-ribonucleotide => Nicotinate D-ribonucleoside. Nicotinate D-ribonucleotide + H2O <=> Nicotinate D-ribonucleoside + Orthophosphate (R03346, EC 3.1.3.5). Catalysed by 5'-nucleotidase: VAB027_616, VAB027_671; 5'/3'-nucleotidase: surE (VAB027_3318); 5'-nucleotidase / UDP-sugar diphosphatase: VAB027_2800.
Nicotinate D-ribonucleoside <=> Nicotinate. Nicotinate D-ribonucleoside + Orthophosphate <=> Nicotinate + alpha-D-Ribose 1-phosphate + H+ (R02295, EC 2.4.2.1). Catalysed by purine-nucleoside phosphorylase: deoD (VAB027_2978), deoD (VAB027_970).
Deamino-NAD+ => Nicotinate D-ribonucleotide. Deamino-NAD+ + H2O <=> AMP + Nicotinate D-ribonucleotide (R03004, EC 3.6.1.22, 3.6.1.9). Catalysed by NAD+ diphosphatase: VAB027_3510; nucleoside triphosphate diphosphatase: VAB027_3076.
Nicotinamide => Nicotinate. Nicotinamide + H2O <=> Nicotinate + Ammonia (R01268, EC 3.5.1.19). Catalysed by nicotinamidase/pyrazinamidase: VAB027_465.
NAD+ => Nicotinamide D-ribonucleotide. NAD+ + H2O <=> AMP + Nicotinamide D-ribonucleotide (R00103, EC 3.6.1.22, 3.6.1.9). Catalysed by NAD+ diphosphatase: VAB027_3510; nucleoside triphosphate diphosphatase: VAB027_3076.
Nicotinamide D-ribonucleotide <=> NAD+. ATP + Nicotinamide D-ribonucleotide <=> Diphosphate + NAD+ (R00137, EC 2.7.7.18). Catalysed by nicotinate-nucleotide adenylyltransferase: VAB027_836.
NAD+ => NADP+. ATP + NAD+ <=> ADP + NADP+ (R00104, EC 2.7.1.23). Catalysed by NAD+ kinase: VAB027_1495.
NAD+ <=> NADP+. NADPH + NAD+ <=> NADP+ + NADH (R00112, EC 1.6.1.1). Catalysed by NAD(P) transhydrogenase: VAB027_129.
NAD+ => Nicotinamide. NAD+ + Histone N6-acetyl-L-lysine + H2O <=> Nicotinamide + Histone-L-lysine + O-Acetyl-ADP-ribose + H+ (R10633, EC 2.3.1.286). Catalysed by NAD-dependent protein deacetylase/lipoamidase: VAB027_2155.
NAD+ => Nicotinamide. NAD+ + Protein N6-acetyl-L-lysine + H2O <=> Nicotinamide + Protein lysine + O-Acetyl-ADP-ribose + H+ (R10634, EC 2.3.1.286). Catalysed by NAD-dependent protein deacetylase/lipoamidase: VAB027_2155.
NAD+ <=> NADP+. NADPH + NAD+ + H+ <=> NADP+ + NADH + H+ (R13176, EC 7.1.1.1). Catalysed by proton-translocating NAD(P)+ transhydrogenase subunit alpha: pntA (VAB027_600); proton-translocating NAD(P)+ transhydrogenase subunit beta: VAB027_599.
Nicotinamide D-ribonucleotide => Nicotinate D-ribonucleotide. Nicotinamide D-ribonucleotide + H2O <=> Nicotinate D-ribonucleotide + Ammonia (R02322, EC 3.5.1.42). Catalysed by nicotinamide-nucleotide amidase: VAB027_3307.
Nicotinamide D-ribonucleotide => Nicotinamide-beta-riboside. Nicotinamide D-ribonucleotide + H2O <=> Nicotinamide-beta-riboside + Orthophosphate (R02323, EC 3.1.3.5). Catalysed by 5'-nucleotidase: VAB027_616, VAB027_671; 5'/3'-nucleotidase: surE; 5'-nucleotidase / UDP-sugar diphosphatase: VAB027_2800.
Nicotinamide-beta-riboside <=> Nicotinamide. Nicotinamide-beta-riboside + Orthophosphate <=> Nicotinamide + alpha-D-Ribose 1-phosphate (R02294, EC 2.4.2.1). Catalysed by purine-nucleoside phosphorylase: deoD.

[Modules complete in this genome]
NAD biosynthesis, aspartate => quinolinate => NAD (M00115)
